One subsystem of GCF_019130895.1 (pascalaldo/bigg_models_data), a genome-scale metabolic model of an organism or community that the file does not name: 25 reactions and 39 genes.
The model file names no subsystems; reactions are grouped by the subsystem or pathway that their identifiers have in BiGG, VMH, KEGG or MetaCyc, so a group may be only a fragment of its pathway.

- H2O + Salicin 6-phosphate <-> 2-(Hydroxymethyl)phenol + D-Glucose 6-phosphate in the cytosol. 6-phospho-beta-glucosidase (EC 3.2.1.86), encoded by CLOINNGCF_019130895_02920.
- D-Glucose 6-phosphate + H2O -> D-Glucose + Phosphate in the cytosol. Glucose-6-phosphate phosphatase (EC 3.1.3.58, 3.1.3.9), encoded by CLOINNGCF_019130895_05535 or CLOINNGCF_019130895_13480 or CLOINNGCF_019130895_17300 or CLOINNGCF_019130895_24825.
- D-Glucose (glc__bD_c) <-> D-Glucose (glc__D_c) in the cytosol. Aldose 1-epimerase (glucose), encoded by CLOINNGCF_019130895_01575.
- Alpha D-glucose <-> D-Glucose in the cytosol. GalMr_2, encoded by CLOINNGCF_019130895_15865.
- ATP + D-Glucose -> ADP + D-Glucose 6-phosphate + H+ in the cytosol. Hexokinase (D-glucose:ATP) (EC 2.7.1.1, 2.7.1.2), encoded by CLOINNGCF_019130895_05470 or CLOINNGCF_019130895_24920.
- D-Glucose 6-phosphate <-> D-Fructose 6-phosphate in the cytosol. Glucose-6-phosphate isomerase (EC 5.3.1.9), encoded by CLOINNGCF_019130895_01760 or CLOINNGCF_019130895_08175.
- Beta D glucose 6 phosphate <-> D-Fructose 6-phosphate in the cytosol. Glucose 6 phosphate isomerase (EC 5.3.1.9), encoded by CLOINNGCF_019130895_08175.
- ATP + D-Fructose 6-phosphate -> ADP + D-Fructose 1,6-bisphosphate + H+ in the cytosol. Phosphofructokinase (EC 2.7.1.11), encoded by CLOINNGCF_019130895_05405 or CLOINNGCF_019130895_15980.
- D-Fructose 1,6-bisphosphate <-> Dihydroxyacetone phosphate + Glyceraldehyde 3-phosphate in the cytosol. Fructose-bisphosphate aldolase (EC 4.1.2.13), encoded by CLOINNGCF_019130895_02790 or CLOINNGCF_019130895_03015 or CLOINNGCF_019130895_06835 or CLOINNGCF_019130895_07405 or CLOINNGCF_019130895_13930 or CLOINNGCF_019130895_13985 or CLOINNGCF_019130895_14325 or CLOINNGCF_019130895_18525.
- Dihydroxyacetone phosphate <-> Glyceraldehyde 3-phosphate in the cytosol. Triose-phosphate isomerase (EC 5.3.1.1), encoded by CLOINNGCF_019130895_14185 or CLOINNGCF_019130895_14190.
- Glyceraldehyde 3-phosphate + Nicotinamide adenine dinucleotide + Phosphate <-> 3-Phospho-D-glyceroyl phosphate + H+ + Nicotinamide adenine dinucleotide - reduced in the cytosol. Glyceraldehyde-3-phosphate dehydrogenase (EC 1.2.1.12, 1.2.1.59), encoded by CLOINNGCF_019130895_18075.
- 3-Phospho-D-glyceroyl phosphate + H+ + Nicotinamide adenine dinucleotide phosphate - reduced -> Glyceraldehyde 3-phosphate + Nicotinamide adenine dinucleotide phosphate + Phosphate in the cytosol. Glyceraldehyde-3-phosphate dehydrogenase (NAD(P)+) (phosphorylating) (EC 1.2.1.13, 1.2.1.59), encoded by CLOINNGCF_019130895_18075.
- 3-Phospho-D-glycerate + ATP <-> 3-Phospho-D-glyceroyl phosphate + ADP in the cytosol. Phosphoglycerate kinase (EC 2.7.2.3), encoded by CLOINNGCF_019130895_14190.
- D-Fructose 1,6-bisphosphate + H2O -> D-Fructose 6-phosphate + Phosphate in the cytosol. Fructose-bisphosphatase (EC 3.1.3.11), encoded by CLOINNGCF_019130895_15890.
- Alpha-D-glucose 6 phosphate <-> D-Fructose 6-phosphate in the cytosol. Glucose-6-phosphateisomerase,glycosome, encoded by CLOINNGCF_019130895_08175.
- D-Glycerate 2-phosphate <-> H2O + Phosphoenolpyruvate in the cytosol. Enolase (EC 4.2.1.11), encoded by CLOINNGCF_019130895_18015.
- ADP + H+ + Phosphoenolpyruvate -> ATP + Pyruvate in the cytosol. Pyruvate kinase (EC 2.7.1.40), encoded by CLOINNGCF_019130895_00740 or CLOINNGCF_019130895_05410.
- L-Lactate + Nicotinamide adenine dinucleotide <-> H+ + Nicotinamide adenine dinucleotide - reduced + Pyruvate in the cytosol. L-lactate dehydrogenase (EC 1.1.1.27), encoded by CLOINNGCF_019130895_07255.
- Coenzyme A + 2 Oxidized ferredoxin + Pyruvate -> Acetyl-CoA + CO2 + 2 Reduced ferredoxin + H+ in the cytosol. Pyruvate-ferredoxin oxidoreductase (EC 1.2.7.1, 1.2.7.11), encoded by CLOINNGCF_019130895_04910.
- D-Glucose 1-phosphate + H2O -> D-Glucose + Phosphate in the cytosol. Glucose-1-phosphatase (EC 3.1.3.10), encoded by CLOINNGCF_019130895_08540 or CLOINNGCF_019130895_13480 or CLOINNGCF_019130895_15890.
- ATP + D-Glucose 1-phosphate + H+ -> ADPglucose + Diphosphate in the cytosol. Glucose-1-phosphate adenylyltransferase (EC 2.7.7.27), encoded by CLOINNGCF_019130895_14455 or CLOINNGCF_019130895_14460 or CLOINNGCF_019130895_21700 or (CLOINNGCF_019130895_14455 and CLOINNGCF_019130895_14460).
- ATP + Alpha D-glucose -> ADP + Alpha-D-glucose 6 phosphate + H+ in the cytosol. Glucokinase/hexokinase (glc-A), encoded by CLOINNGCF_019130895_24920.
- D-Glycerate 2-phosphate <-> 3-Phospho-D-glycerate in the cytosol. Phosphoglycerate mutase (EC 5.4.2.1, 5.4.2.11, 5.4.2.12), encoded by CLOINNGCF_019130895_08305 or CLOINNGCF_019130895_17030 or CLOINNGCF_019130895_18470 or CLOINNGCF_019130895_23325.
- Glycogen C6H10O5 -> Branching glycogen in the cytosol. 1,4-alpha-glucan branching enzyme (glycogen -> bglycogen) (EC 2.4.1.18), encoded by CLOINNGCF_019130895_11475.
- Branching glycogen -> Glycogen C6H10O5 in the cytosol. Glycogen debranching enzyme (bglycogen -> glycogen) (EC 2.4.1.18), no gene assigned.

Subsystem: Glycolysis / Gluconeogenesis